Path2Models BMID000000142554: Chloroalkane and chloroalkene degradation
Organism: Chroococcidiopsis thermalis PCC 7203
6 reactions and 8 genes.
The model assigns no subsystems; reactions are grouped by the KEGG pathway of their KEGG reaction, so a group may be only a fragment of its pathway. Arrows are two-way because the pipeline did not curate directions.

- H(+) + glycolate + Cl(-) <-> chloroacetate + H2O in the intracellular. Chloroacetic acid halidohydrolase (EC 3.8.1.10, 3.8.1.2, 3.8.1.3, 3.8.1.9), encoded by Chro_2820. KEGG R05287.
- 2 H(+) + reduced ferredoxin + H2O + ATP + acetylene <-> oxidized ferredoxin + ADP + phosphate + ethene in the intracellular. reduced ferredoxin:acetylene oxidoreductase (ATP-hydrolysing) (EC 1.18.6.1), encoded by Chro_4577 or Chro_4583 or Chro_4584 or Chro_4585. KEGG R05496.
- H(+) + NADH(2-) + trans-3-Chloroallyl aldehyde <-> 3-chloroprop-2-en-1-ol + NAD(+) in the intracellular. trans-3-Chloro-2-propene-1-ol:NAD+ oxidoreductase (EC 1.1.1.1), encoded by Chro_1599 or Chro_2082. KEGG R05233.
- H(+) + NADH(2-) + cis-3-Chloroallyl aldehyde <-> cis-3-chloroprop-2-en-1-ol + NAD(+) in the intracellular. cis-3-chloro-2-propene-1-ol:NAD+ oxidoreductase (EC 1.1.1.1), encoded by Chro_1599 or Chro_2082. KEGG R05234.
- 4 H(+) + 3 Cl(-) + glyoxylate + NAD(+) <-> H(+) + NADH(2-) + trichloroethene + H2O + dioxygen in the intracellular. toluene dioxygenase (EC 1.14.12.11), encoded by Chro_1300. KEGG R09151.
- 5 H(+) + 2 formate + 3 Cl(-) + NAD(+) <-> H(+) + NADH(2-) + trichloroethene + 2 H2O + dioxygen in the intracellular. toluene dioxygenase (EC 1.14.12.11), encoded by Chro_1300. KEGG R09152.